SRR9220164.asm1 (Gibbons-Lab/2021_microbiome_course_data): Carbohydrate Metabolism
Organism: an organism or community that the file does not name
10 reactions and 8 genes.
The model file names no subsystems; reactions are grouped by the subsystem or pathway that their identifiers have in BiGG, VMH, KEGG or MetaCyc, so a group may be only a fragment of its pathway.

- H2O + Lactose-6-phosphate ⇌ D-Galactose 6-phosphate + Beta-D-Glucose in the cytosol. 6-phospho-beta-galactosidase, encoded by k141_64_22.
- ATP + Beta-D-Glucose → ADP + Beta D glucose 6 phosphate + H+ in the cytosol. ATP D-glucose 6-phosphotransferase, encoded by k141_270_30.
- Arbutin 6-phosphate + H2O → Beta D glucose 6 phosphate + Hydroquinone in the cytosol. Arbutin 6-phosphate glucohydrolase, encoded by k141_108_24.
- Acetate + ATP → Acetyl adenylate + Diphosphate in the cytosol. Acetate CoA ligase AMP-forming, encoded by k141_95_112.
- Acetyl adenylate + Coenzyme A ⇌ Acetyl-CoA + AMP in the cytosol. Acetyl adenylate CoA ligase AMP-forming, encoded by k141_95_112.
- ATP + D-Glucose → ADP + D-Glucose 6-phosphate + H+ in the cytosol. Hexokinase (D-glucose:ATP), encoded by k141_270_30.
- ATP + D-Fructose → ADP + D-Fructose 6-phosphate + H+ in the cytosol. Hexokinase (D-fructose:ATP), encoded by k141_147_24.
- ATP + Deamino-NAD+ + Ammonium → AMP + Nicotinamide adenine dinucleotide + Diphosphate + H+ in the cytosol. NAD synthase (nh3), encoded by k141_95_48.
- ATP + D-Ribose → ADP + Alpha-D-Ribose 5-phosphate + H+ in the cytosol. Ribokinase reversible, encoded by k141_73_6.
- ATP + D-Tagatose 6-phosphate → ADP + D-Tagatose 1,6-biphosphate + H+ in the cytosol. Tagatose-6-phosphate kinase, encoded by k141_147_22.

Genes: k141_64_22, k141_95_112, k141_108_24, k141_270_30, k141_147_24, k141_95_48, k141_73_6, k141_147_22